Zobellia_galactanivorans_SEED_model (sandialabs/RetSynth): Citrate cycle (TCA cycle)
Organism: Zobellia galactanivorans
11 reactions and 9 genes.
The model file names no subsystems; reactions are grouped by the subsystem or pathway that their identifiers have in BiGG, VMH, KEGG or MetaCyc, so a group may be only a fragment of its pathway.

1. Isocitrate:NADP+ oxidoreductase (decarboxylating), EC 1.1.1.42
   NADP + Isocitrate <=> H+ + Oxalosuccinate + NADPH  (cytosol_0)
   Genes: kb|g.27051.CDS.717

2. Oxalosuccinate:NADP+ oxidoreductase (decarboxylating), EC 1.1.1.42
   H+ + Oxalosuccinate => CO2 + 2-Oxoglutarate  (cytosol_0)
   Genes: kb|g.27051.CDS.717

3. 2-Oxoglutarate:Thiamin diphosphate 2-oxidoreductase(decarboxylating, EC 1.2.4.2
   H+ + 2-Oxoglutarate + TPP => 3-Carboxy-1-hydroxypropyl-ThPP + CO2  (cytosol_0)
   Genes: kb|g.27051.CDS.2245

4. 3-Carboxy-1-hydroxypropyl-ThPP:lipoamde, EC 1.2.4.2
   Lipoamide + 3-Carboxy-1-hydroxypropyl-ThPP <=> S-Succinyldihydrolipoamide + TPP  (cytosol_0)
   Genes: kb|g.27051.CDS.2245

5. succinyl-CoA:enzyme N6-(dihydrolipoyl)lysine S-succinyltransferase, EC 2.3.1.61
   Dihydrolipoamide + Succinyl-CoA <=> S-Succinyldihydrolipoamide + CoA  (cytosol_0)
   Genes: kb|g.27051.CDS.2821

6. (S)-malate:NAD+ oxidoreductase, EC 1.1.1.37
   L-Malate + NAD <=> H+ + Oxaloacetate + NADH  (cytosol_0)
   Genes: kb|g.27051.CDS.2744

7. Citrate oxaloacetate-lyase ((pro-3S)-CH2COO- -> acetyl-CoA), EC 2.3.3.1
   Oxaloacetate + H2O + Acetyl-CoA => Citrate + H+ + CoA  (cytosol_0)
   Genes: kb|g.27051.CDS.2073

8. citrate hydro-lyase, EC 4.2.1.3
   Citrate <=> cis-Aconitate + H2O  (cytosol_0)
   Genes: unknown gene and kb|g.27051.CDS.2544

9. isocitrate hydro-lyase, EC 4.2.1.3
   Isocitrate <=> cis-Aconitate + H2O  (cytosol_0)
   Genes: unknown gene and kb|g.27051.CDS.2544

10. (S)-Malate hydro-lyase, EC 4.2.1.2
   L-Malate <=> H2O + Fumarate  (cytosol_0)
   Genes: kb|g.27051.CDS.3580

11. Succinate:CoA ligase (ADP-forming), EC 6.2.1.4
   Succinate + ATP + CoA <=> Succinyl-CoA + Phosphate + ADP  (cytosol_0)
   Genes: kb|g.27051.CDS.2576 and kb|g.27051.CDS.4134